AGORA2 Staphylococcus epidermidis A487: Ubiquinone and other terpenoid-quinone biosynthesis
Organism: Staphylococcus epidermidis A487
20 reactions and 10 genes.

1. S-adenosylmethione:2-demthylmenaquinole methyltransferase (menaquinone 8), EC 2.1.1.163
   2-Demethylmenaquinol 8 + S-Adenosyl-L-methionine -> S-Adenosyl-L-homocysteine + proton + Menaquinol 8  (cytosol)

2. S-adenosylmethione:2-demthylmenaquinone methyltransferase (menaquinone 8)
   2-Demethylmenaquinone 8 + S-Adenosyl-L-methionine <-> S-Adenosyl-L-homocysteine + proton + Menaquinone 8  (cytosol)
   Genes: 904143.3.982.peg

3. Chorismate pyruvate lyase, EC 4.1.3.40
   chorismate -> 4-hydroxybenzoate + Pyruvate  (cytosol)

4. Hydroxybenzoate octaprenyltransferase, EC 2.5.1.39
   4-hydroxybenzoate + all-trans-Octaprenyl diphosphate -> 3-Octaprenyl-4-hydroxybenzoate + Diphosphate  (cytosol)

5. Octaprenyl-hydroxybenzoate decarboxylase, EC 4.1.1.-
   3-Octaprenyl-4-hydroxybenzoate + proton -> 2-Octaprenylphenol + Carbon dioxide  (cytosol)

6. 2-Octaprenylphenol hydroxylase (anaerobic)
   2-Octaprenylphenol + 2 ATP + 3 Water + Nicotinamide adenine dinucleotide -> 2-Octaprenyl-6-hydroxyphenol + 2 ADP + 3 proton + Nicotinamide adenine dinucleotide - reduced + 2 hydrogenphosphate  (cytosol)

7. 2-octaprenyl-6-hydroxyphenol methylase, EC 2.1.1.222, 2.1.1.64
   2-Octaprenyl-6-hydroxyphenol + S-Adenosyl-L-methionine -> 2-Octaprenyl-6-methoxyphenol + S-Adenosyl-L-homocysteine + proton  (cytosol)

8. 2-octaprenyl-6-methoxyphenol hydroxylase (anaerobic), EC 1.14.13.-
   2-Octaprenyl-6-methoxyphenol + 2 ATP + 3 Water + Nicotinamide adenine dinucleotide -> 2-Octaprenyl-6-methoxy-1,4-benzoquinol + 2 ADP + 3 proton + Nicotinamide adenine dinucleotide - reduced + 2 hydrogenphosphate  (cytosol)

9. 2-Octaprenyl-6-methoxy-benzoquinol methylase, EC 2.1.1.201
   2-Octaprenyl-6-methoxy-1,4-benzoquinol + S-Adenosyl-L-methionine -> 2-Octaprenyl-3-methyl-6-methoxy- 1,4-benzoquinol + S-Adenosyl-L-homocysteine + proton  (cytosol)

10. 2-Octaprenyl-3-methyl-6-methoxy-1,4-benzoquinol hydroxylase (anaerobic), EC 1.14.13.-
   2-Octaprenyl-3-methyl-6-methoxy- 1,4-benzoquinol + 2 ATP + 3 Water + Nicotinamide adenine dinucleotide -> 2-Octaprenyl-3-methyl-5-hydroxy-6-methoxy-1,4-benzoquinol + 2 ADP + 3 proton + Nicotinamide adenine dinucleotide - reduced + 2 hydrogenphosphate  (cytosol)

11. 3-Dimethylubiquinonol 3-methyltransferase, EC 2.1.1.64
   2-Octaprenyl-3-methyl-5-hydroxy-6-methoxy-1,4-benzoquinol + S-Adenosyl-L-methionine -> S-Adenosyl-L-homocysteine + proton + Ubiquinol-8  (cytosol)

12. isochorismate synthase, EC 5.4.99.6
   chorismate <-> Isochorismate  (cytosol)
   Genes: 904143.3.600.peg

13. 2-succinyl-5-enolpyruvyl-6-hydroxy-3-cyclohexene-1-carboxylic-acid synthase, EC 2.2.1.9
   2-Oxoglutarate + proton + Isochorismate -> 2-Succinyl-5-enolpyruvyl-6-hydroxy-3-cyclohexene-1-carboxylate + Carbon dioxide  (cytosol)
   Genes: 904143.3.601.peg

14. 2-succinyl-6-hydroxy-2,4-cyclohexadiene-1-carboxylate synthase, EC 4.2.99.20
   2-Succinyl-5-enolpyruvyl-6-hydroxy-3-cyclohexene-1-carboxylate -> 2-Succinyl-6-hydroxy-2,4-cyclohexadiene-1-carboxylate + Pyruvate  (cytosol)
   Genes: 904143.3.602.peg

15. O-succinylbenzoate-CoA synthase, EC 4.2.1.-
   2-Succinyl-6-hydroxy-2,4-cyclohexadiene-1-carboxylate -> Water + o-Succinylbenzoate  (cytosol)
   Genes: 904143.3.1277.peg

16. o-succinylbenzoate-CoA ligase, EC 6.2.1.26
   ATP + Coenzyme A + o-Succinylbenzoate -> AMP + Diphosphate + O-Succinylbenzoyl-CoA  (cytosol)
   Genes: 904143.3.1278.peg

17. 1,4-dihydroxy-2-naphthoyl-CoA synthase
   proton + O-Succinylbenzoyl-CoA -> 1,4-Dihydroxy-2-naphthoyl-CoA + Water  (cytosol)
   Genes: SEA486_RS03175

18. 1,4-dihydroxy-2-naphthoyl-CoA hydrolase
   1,4-Dihydroxy-2-naphthoyl-CoA + Water -> Coenzyme A + 1,4-Dihydroxy-2-naphthoate + proton  (cytosol)
   Genes: 904143.3.519.peg

19. 1,4-dihydroxy-2-naphthoate octaprenyltransferase
   1,4-Dihydroxy-2-naphthoate + all-trans-Octaprenyl diphosphate -> 2-Demethylmenaquinone 8 + Carbon dioxide + proton + Diphosphate  (cytosol)
   Genes: 904143.3.599.peg

20. naphthoate synthase, EC 4.1.3.36
   O-Succinylbenzoyl-CoA -> Coenzyme A + 1,4-Dihydroxy-2-naphthoate  (cytosol)
   Genes: 904143.3.603.peg